Aminobenzoate degradation in Salmonella enterica subsp enterica serovar Agona str 62 H 72
Subsystem of AGORA2 Salmonella enterica subsp enterica serovar Agona str 62 H 72, a genome-scale metabolic model of Salmonella enterica subsp enterica serovar Agona str 62 H 72, version 2.01. It holds 9 reactions and 11 genes.

reaction | equation | compartment | EC | gene rule | PMID
4 hydroxybenzoate carboxy lyase phenol forming | 4-hydroxybenzoate + H+ <-> CO2 + Phenol | cytosol | - | SA62_RS22705 | -
Aryl dialkyl phosphate hydrolase | Aryl dialkyl phosphate + H2O <-> Dialkyl phosphate + H+ + Phenol | cytosol | - | SA62_RS20895 or WP_001079739.1 | -
4-Nitrophenyl phosphate phosphohydrolase | 4-nitrophenyl phosphate(2-) + H2O -> H+ + phosphate + 4-Hydroxynitrobenzene, p-Nitrophenol | cytosol | 3.1.3.1, 3.1.3.2, 3.1.3.41 | WP_000985574.1 or WP_000217910.1 | -
ATP:anthranilate N-adenylyltransferase | anthranilate + ATP <-> N-Adenylylanthranilate + Diphosphate | cytosol | - | SA62_RS27065 | -
4-aminobenzoate,NADPH:oxygen oxidoreductase (1-hydroxylating, decarboxylating) | 4-Aminobenzoate + 2 H+ + NADPH + O2 -> 4-Aminophenol + CO2 + H2O + NADP+ | cytosol | - | SA62_RS18510 | -
4-aminobenzoate,NADH:oxygen oxidoreductase (1-hydroxylating, decarboxylating) | 4-Aminobenzoate + 2 H+ + NADH + O2 -> 4-Aminophenol + CO2 + H2O + NAD+ | cytosol | - | SA62_RS18510 | -
Acylamide aminohydrolase | Benzamide + H2O -> benzoate + Ammonium | cytosol | 3.5.1.4 | SA62_RS22375 | -
Dihydrophloroglucinol hydrolase | Dihydrophloroglucinol + H2O <-> 3-Hydroxy-5-oxohexanoate + H+ | cytosol | - | WP_001098923.1 or SA62_RS20245 | -
Mandelonitrile benzaldehyde-lyase | Benzaldehyde cyanohydrin <-> Benzaldehyde + hydrogen cyanide | cytosol | - | WP_001186148.1 | -